Arginine and proline metabolism in Kallipyga massiliensis ph2
Subsystem of AGORA 1.03 Kallipyga massiliensis ph2, a genome-scale metabolic model of Kallipyga massiliensis ph2. It holds 15 reactions and 9 genes.

reaction | equation | compartment | EC | gene rule | PMID
1-Pyrroline-4-hydroxy-2-carboxylate aminohydrolase (decyclizing) | 1-Pyrroline-4-hydroxy-2-carboxylate + H2O + H+ <-> 2,5-Dioxopentanoate + Ammonium | cytosol | - | g.206992.CDS.1070 | -
amidase | 4-Guanidinobutanamide + H2O -> 4-Guanidinobutanoate + Ammonium | cytosol | 3.5.1.4 | g.206992.CDS.237 or g.206992.CDS.1056 | -
amidase | H2O + 2-Phenylacetamide -> Ammonium + phenylacetate | cytosol | 3.5.1.11, 3.5.1.4 | g.206992.CDS.1056 or g.206992.CDS.237 | -
amidase | Acetamide + H2O -> acetate + Ammonium | cytosol | 3.5.1.4 | g.206992.CDS.237 or g.206992.CDS.1056 | -
amidase | Acrylamide + H2O -> acrylate + Ammonium | cytosol | 3.5.1.4 | g.206992.CDS.1056 or g.206992.CDS.237 | -
Arginine deiminase | L-argininium(1+) + H2O -> L-citrulline + Ammonium | cytosol | - | g.206992.CDS.1211 or g.206992.CDS.1211 | -
arginine decarboxylase | L-argininium(1+) + H+ -> agmatinium(2+) + CO2 | cytosol | 4.1.1.19 | g.206992.CDS.1294 | -
Carbamate kinase | ATP + CO2 + Ammonium <-> ADP + Carbamoyl phosphate + 2 H+ | cytosol | 2.7.2.2 | g.206992.CDS.1226 | -
N-acetylornithine carbamoyltransferase | N(2)-acetyl-L-ornithine + Carbamoyl phosphate -> N-Acetyl-L-citrulline + phosphate | cytosol | - | g.206992.CDS.801 | -
N-succinyl-L-ornithine transcarbamylase | Carbamoyl phosphate + N2-Succinyl-L-ornithine -> phosphate + N-succinyl-L-citrulline | cytosol | - | - | -
N-succinyl-L-citrulline desuccinylase (spontaneous) | H2O + N-succinyl-L-citrulline -> L-citrulline + H+ + Succinate | cytosol | - | - | -
putative succinylornthine synthesis (hypothetical reaction) | Ornithine + Succinate -> H2O + N2-Succinyl-L-ornithine | cytosol | - | - | -
5-methylthioribose kinase | 5-Methylthio-D-ribose + ATP -> 5-Methylthio-5-deoxy-D-ribose 1-phosphate + ADP + H+ | cytosol | 2.7.1.100 | g.206992.CDS.939 | -
5-Methylthioribose-1-Phosphate Isomerase | 5-Methylthio-5-deoxy-D-ribose 1-phosphate <-> 5-Methylthio-5-deoxy-D-ribulose 1-phosphate | cytosol | 5.3.1.23 | g.206992.CDS.494 | -
Succinylarginine dihydrolase | 2 H2O + 2 H+ + N2-Succinyl-L-arginine -> CO2 + 2 Ammonium + N2-Succinyl-L-ornithine | cytosol | 3.5.3.23 | g.206992.CDS.1211 | -